LPL_RA8 (Devlin-Moyer/macaw), a genome-scale metabolic model of Lactiplantibacillus plantarum WCFS1: subsystems with one or two reactions (part 3 of 4)

geranylgeranyl diphosphate biosynthesis
- isopentenyl diphosphate + (2E,6E)-farnesyl diphosphate → geranylgeranyl diphosphate + diphosphate in the system. geranylgeranyl diohosphate synthase;geranylgeranyl diphosphate synthase;farnesyltranstransferase;geranylgeranyl pyrophosphate synthase;omega,E,E,E-geranyl-geranyl diphosphate synthase;fusicoccadiene synthase (EC 2.5.1.29), encoded by lp_1602.

plaunotol biosynthesis
- isopentenyl diphosphate + (2E,6E)-farnesyl diphosphate → geranylgeranyl diphosphate + diphosphate in the system. geranylgeranyl diohosphate synthase;geranylgeranyl diphosphate synthase;farnesyltranstransferase;geranylgeranyl pyrophosphate synthase;omega,E,E,E-geranyl-geranyl diphosphate synthase;fusicoccadiene synthase (EC 2.5.1.29), encoded by lp_1602.

thiamine diphosphate biosynthesis III (Staphylococcus)
- 4-amino-2-methyl-5-(diphosphomethyl)pyrimidine + 2-(2-carboxy-4-methylthiazol-5-yl)ethyl phosphate + 2 H+ → CO2 + diphosphate + thiamine phosphate in the system. thiamine phosphate synthase;thiamine-phosphate diphosphorylase (EC 2.5.1.3), encoded by lp_0115.
- ATP + thiamine → AMP + H+ + thiamine diphosphate in the system. thiamine pyrophosphokinase (EC 2.7.6.2), encoded by lp_1622.

thiamine diphosphate biosynthesis II (Bacillus)
- 4-amino-2-methyl-5-(diphosphomethyl)pyrimidine + 2-(2-carboxy-4-methylthiazol-5-yl)ethyl phosphate + 2 H+ → CO2 + diphosphate + thiamine phosphate in the system. thiamine phosphate synthase;thiamine-phosphate diphosphorylase (EC 2.5.1.3), encoded by lp_0115.

palmitate biosynthesis I (animals and fungi)
- (R)-3-Hydroxydecanoyl-[acyl-carrier protein] → O-(S-2E-decenoylpantetheine-4'-phosphoryl)-L-serine residue + H2O in the system. (R)-3-hydroxydecanoyl-[acp] dehydratase;(3R)-3-hydroxydecanoyl-[acp] dehydratase;(3R)-3-hydroxydecanoyl-[acyl-carrier protein] dehydratase;3-hydroxydecanoyl-[acyl-carrier-protein] dehydratase;(R)3-hydroxydecenoyl-[acp]-[acyl-carrier protein]hydro-lyase (trans-Delta2-decenoyl-[acyl-carrier-protein]-forming);3-hydroxydecanoyl-[acp] dehydrase (EC 2.3.1.86, 2.3.1.85, 4.2.1.59), encoded by lp_1670.
- D-3-Hydroxydodecanoyl-[acp] → (2E)-Dodecenoyl-[acp] + H2O in the system. (R)-3-hydroxydodecanoyl-[acp] dehydratase;(R)3-hydroxydodecanoyl-[acp]-[acyl-carrier protein]hydro-lyase (trans-dodeca-2-enoyl-[acyl-carrier-protein]-forming);(3R)-3-hydroxydodecanoyl dehydratase;3-hydroxydodecanoyl-[acyl-carrier protein] dehydratase;(3R)-3-hydroxydodecanoyl-[acyl-carrier protein] dehydratase (EC 2.3.1.86, 2.3.1.85, 4.2.1.59), encoded by lp_1677.

salicin biosynthesis
- benzyl alcohol + NAD+ ⇌ benzaldehyde + NADH + H+ in the system. benzyl alcohol dehydrogenase (EC 1.1.1.90), encoded by lp_3054.

salicortin biosynthesis
- benzyl alcohol + NAD+ ⇌ benzaldehyde + NADH + H+ in the system. benzyl alcohol dehydrogenase (EC 1.1.1.90), encoded by lp_3054.

toluene degradation to benzoate
- benzyl alcohol + NAD+ ⇌ benzaldehyde + NADH + H+ in the system. benzyl alcohol dehydrogenase (EC 1.1.1.90), encoded by lp_3054.

ferrichrome A biosynthesis
- acetoacetyl-CoA + acetyl-CoA + H2O ⇌ (S)-3-hydroxy-3-methylglutaryl-CoA + CoA + H+ in the system. hydroxymethylglutaryl-CoA synthase;hydroxymethyl glutaryl-CoA synthase;hydroxymethylglutaryl CoA synthase (EC 2.3.3.10), encoded by lp_2067.

L-threonine biosynthesis
- ATP + L-homoserine → ADP + O-phospho-L-homoserine + H+ in the system. homoserine kinase (EC 2.7.1.39), encoded by lp_0572.
- O-phospho-L-homoserine + H2O → phosphate + L-threonine in the system. threonine synthase (EC 4.2.3.1), encoded by lp_2758.

N-acetylneuraminate and N-acetylmannosamine degradation I
- N-acetyl-D-mannosamine 6-phosphate ⇌ N-Acetyl-D-glucosamine 6-phosphate in the system. N-acetylmannosamine-6-phosphate 2-epimerase (EC 5.1.3.9), encoded by lp_3571.
- Neu5Ac ⇌ N-Acetyl-D-mannosamine + pyruvate in the system. N-acetylneuraminate lyase (EC 4.1.3.3), encoded by lp_3568.

peptidoglycan biosynthesis I (meso-diaminopimelate containing)
- undecaprenyldiphospho-N-acetylmuramoyl-L-alanyl-gamma-D-glutamyl-meso-2,6-diaminopimeloyl-D-alanyl-D-alanine + UDP-N-acetyl-alpha-D-glucosamine ⇌ ditrans,octacis-undecaprenyldiphospho-N-acetyl-(N-acetylglucosaminyl)muramoyl-L-alanyl-gamma-D-glutamyl-meso-2,6-diaminopimeloyl-D-alanyl-D-alanine + H+ + UDP in the system. N-acetylglucosaminyl transferase (EC 2.4.1.227), encoded by lp_2196.

ribose degradation
- beta-D-ribopyranose ⇌ beta-D-ribofuranose in the system. D-ribose pyranase (EC 5.4.99.62), encoded by lp_3659.
- ATP + alpha-D-ribofuranose → ADP + alpha-D-ribose 5-phosphate + H+ in the system. ribokinase (EC 2.7.1.15), encoded by lp_0500 or lp_2251 or lp_3660.

nitric oxide biosynthesis II (mammals)
- ATP + L-aspartate + L-citrulline → AMP + L-arginino-succinate + diphosphate + H+ in the system. argininosuccinate synthase;arginosuccinate synthetase (EC 6.3.4.5), encoded by lp_0775.
- L-arginino-succinate ⇌ L-arginine + fumarate in the system. argininosuccinate lyase;argininosuccinase (EC 4.3.2.1), encoded by lp_0776.

D-sorbitol degradation II
- D-sorbitol 6-phosphate + NAD+ ⇌ 6-O-phosphonato-D-fructose + NADH + H+ in the system. sorbitol-6-phosphate 2-dehydrogenase (EC 1.1.1.140), encoded by lp_3623 or lp_3657.

L-sorbose degradation
- D-sorbitol 6-phosphate + NAD+ ⇌ 6-O-phosphonato-D-fructose + NADH + H+ in the system. sorbitol-6-phosphate 2-dehydrogenase (EC 1.1.1.140), encoded by lp_3623 or lp_3657.

L-homomethionine biosynthesis
- 2-Oxo-carboxylates + L-methionine → Amino-Acids-20 + 4-(methylthio)-2-oxobutanoate in the system. methionine-glutamine aminotransferase;methionine-oxo-acid transaminase;methionine transaminase (EC 2.6.1.88), encoded by lp_0339.
- 5-(methylthio)-2-oxopentanoate + Amino-Acids-20 ⇌ 2-Oxo-carboxylates + L-homomethionine in the system. 2-oxo-5-methylthiopentanoate aminotransferase, encoded by lp_2390.

ethylene biosynthesis III (microbes)
- 2-Oxo-carboxylates + L-methionine → Amino-Acids-20 + 4-(methylthio)-2-oxobutanoate in the system. methionine-glutamine aminotransferase;methionine-oxo-acid transaminase;methionine transaminase (EC 2.6.1.88), encoded by lp_0339.

dimethylsulfoniopropanoate biosynthesis III (algae)
- 2-Oxo-carboxylates + L-methionine → Amino-Acids-20 + 4-(methylthio)-2-oxobutanoate in the system. methionine-glutamine aminotransferase;methionine-oxo-acid transaminase;methionine transaminase (EC 2.6.1.88), encoded by lp_0339.

L-methionine salvage from L-homocysteine
- S-methyl-L-methionine + L-homocysteine → 2 L-methionine + H+ in the system. homocysteine S-methyltransferase;S-methylmethionine homocysteine methyltransferase;S-methylmethionine:homocysteine S-methyltransferase (EC 2.1.1.10), encoded by lp_1298.

S-methyl-L-methionine cycle
- S-methyl-L-methionine + L-homocysteine → 2 L-methionine + H+ in the system. homocysteine S-methyltransferase;S-methylmethionine homocysteine methyltransferase;S-methylmethionine:homocysteine S-methyltransferase (EC 2.1.1.10), encoded by lp_1298.

gramicidin S biosynthesis
- 4 ATP + (3R)-3-amino-4-phenylbutan-2-one-[NRPS-pcp] + L-ornithine + L-leucine + L-proline + L-valine → 4 AMP + 5-amino-2-(2-{[1-(2-amino-3-phenylpropanoyl)pyrrolidin-2-yl]formamido}-3-methylbutanamido)-N-(5-methyl-2-oxohexan-3-yl)pentanamide-[acp] + 4 diphosphate + 4 H+ in the system. D-phenylalanyl-L-prolyl-L-valyl-L-ornithyl-L-leucyl-[NRPS-pcp] synthetase, encoded by lp_0578.
- 2 5-amino-2-(2-{[1-(2-amino-3-phenylpropanoyl)pyrrolidin-2-yl]formamido}-3-methylbutanamido)-N-(5-methyl-2-oxohexan-3-yl)pentanamide-[acp] → gramicidin S + 2 ACP + 2 H+ in the system. gramicidin S synthase, encoded by lp_0578.

(3R)-linalool biosynthesis
- dimethylallyl diphosphate + isopentenyl diphosphate ⇌ geranyl diphosphate + diphosphate in the system. dimethylallyltranstransferase;geranyl diphosphate synthase;geranylpyrophosphate synthase;geranyl pyrophosphate synthase;dimethylallyltransferase (EC 2.5.1.1), encoded by lp_1602.

viridicatumtoxin biosynthesis
- dimethylallyl diphosphate + isopentenyl diphosphate ⇌ geranyl diphosphate + diphosphate in the system. dimethylallyltranstransferase;geranyl diphosphate synthase;geranylpyrophosphate synthase;geranyl pyrophosphate synthase;dimethylallyltransferase (EC 2.5.1.1), encoded by lp_1602.

ipsdienol biosynthesis
- dimethylallyl diphosphate + isopentenyl diphosphate ⇌ geranyl diphosphate + diphosphate in the system. dimethylallyltranstransferase;geranyl diphosphate synthase;geranylpyrophosphate synthase;geranyl pyrophosphate synthase;dimethylallyltransferase (EC 2.5.1.1), encoded by lp_1602.

linalool biosynthesis I
- dimethylallyl diphosphate + isopentenyl diphosphate ⇌ geranyl diphosphate + diphosphate in the system. dimethylallyltranstransferase;geranyl diphosphate synthase;geranylpyrophosphate synthase;geranyl pyrophosphate synthase;dimethylallyltransferase (EC 2.5.1.1), encoded by lp_1602.

(3S)-linalool biosynthesis
- dimethylallyl diphosphate + isopentenyl diphosphate ⇌ geranyl diphosphate + diphosphate in the system. dimethylallyltranstransferase;geranyl diphosphate synthase;geranylpyrophosphate synthase;geranyl pyrophosphate synthase;dimethylallyltransferase (EC 2.5.1.1), encoded by lp_1602.

geranyl diphosphate biosynthesis
- dimethylallyl diphosphate + isopentenyl diphosphate ⇌ geranyl diphosphate + diphosphate in the system. dimethylallyltranstransferase;geranyl diphosphate synthase;geranylpyrophosphate synthase;geranyl pyrophosphate synthase;dimethylallyltransferase (EC 2.5.1.1), encoded by lp_1602.

photosynthetic 3-hydroxybutanoate biosynthesis (engineered)
- 2-phospho-D-glycerate ⇌ phosphoenolpyruvate + H2O in the system. enolase;phosphoglycerate enolase;phosphopyruvate hydratase (EC 4.2.1.11), encoded by lp_0792 or lp_1920.
- ADP + phosphoenolpyruvate + H+ → ATP + pyruvate in the system. pyruvate kinase (EC 2.7.1.40), encoded by lp_1897.

ethylene biosynthesis V (engineered)
- 2-phospho-D-glycerate ⇌ phosphoenolpyruvate + H2O in the system. enolase;phosphoglycerate enolase;phosphopyruvate hydratase (EC 4.2.1.11), encoded by lp_0792 or lp_1920.

melibiose degradation
- melibiose + H2O → Galactose + D-Glucose in the system. alpha-galactosidase;melibiose alpha-galactosidase (EC 3.2.1.22), encoded by lp_3485. PMID 5418105, 976079.

pyruvate fermentation to acetoin III
- acetaldehyde + H+ + pyruvate → ACTN + CO2 in the system. pyruvate decarboxylase;acetoin synthesis, encoded by lp_0849 or lp_0852 or lp_2629 or lp_3587 or lp_3589. PMID 8424670.

p-xylene degradation to p-toluate
- 4-methylbenzyl alcohol + NAD+ → 4-methylbenzaldehyde + NADH + H+ in the system. 4-methylbenzyl alcohol dehydrogenase (EC 1.1.1.90), encoded by lp_3054.

tetrahydromethanopterin biosynthesis
- 4-(beta-D-ribofuranosyl)-N-succinylaminobenzene 5'-phosphate → 4-(beta-D-ribofuranosyl)aminobenzene-5'-phosphate + fumarate in the system. 4-(beta-D-ribofuranosyl)-N-succinylaminobenzene 5'-phosphate lyase, encoded by lp_3269.

palmitoleate biosynthesis I (from (5Z)-dodec-5-enoate)
- NADH + H+ + Trans-D3-cis-D7-tetradecenoyl-ACPs → Cis-Delta7-tetradecenoyl-ACPs + NAD+ in the system. cis-Delta7-tetradecenoyl-[acp]:NAD+ oxidoreductase (EC 1.3.1.9), encoded by lp_1681.
- NADH + H+ + O-[S-(2E,9Z-hexadecadienoylpantetheine)-4'-phosphoryl]-L-serine residue → NAD+ + O-(S-9Z-hexadecenoylpantetheine-4'-phosphoryl)-L-serine residue in the system. palmitoleoyl-[acp]:NAD+ oxidoreductase (EC 1.3.1.9), encoded by lp_1681.

L-lyxose degradation
- beta-L-lyxopyranose ⇌ L-xylulose in the system. L-lyxose isomerase, encoded by lp_3593.
- L-ribulose 5-phosphate ⇌ D-xylulose 5-phosphate in the system. L-ribulose-5-phosphate 4-epimerase (EC 5.1.3.4), encoded by lp_3555.

octanoyl-[acyl-carrier protein] biosynthesis (mitochondria, yeast)
- Acyl carrier protein + malonyl-CoA → CoA + Malonyl-acyl-carrierprotein- in the system. malonyl CoA-acyl carrier protein transacylase;malonyl-CoA-ACP transacylase;malonyl-CoA:ACP transacylase;[acyl-carrier protein] S-malonyltransferase;[acp] S-malonyltransferase;malonyl CoA-acyl carrier protein transacylase, mitochondrial;malonyl-CoA:[acyl-carrier protein] S-malonyltransferase;[acyl-carrier-protein] S-malonyltransferase (EC 2.3.1.86, 2.3.1.85, 2.3.1.39), encoded by lp_1673.

fatty acid biosynthesis (plant mitochondria)
- Acyl carrier protein + malonyl-CoA → CoA + Malonyl-acyl-carrierprotein- in the system. malonyl CoA-acyl carrier protein transacylase;malonyl-CoA-ACP transacylase;malonyl-CoA:ACP transacylase;[acyl-carrier protein] S-malonyltransferase;[acp] S-malonyltransferase;malonyl CoA-acyl carrier protein transacylase, mitochondrial;malonyl-CoA:[acyl-carrier protein] S-malonyltransferase;[acyl-carrier-protein] S-malonyltransferase (EC 2.3.1.86, 2.3.1.85, 2.3.1.39), encoded by lp_1673.

pyruvate decarboxylation to acetyl CoA
- NAD+ + Pyruvate-dehydrogenase-dihydrolipoate → NADH + H+ + Pyruvate-dehydrogenase-lipoate in the system. dihydrolipoamide dehydrogenase;lipoate acetyltransferase N6-(dihydrolipoyl)lysine:NAD+ oxidoreductase;dihydrolipoyl dehydrogenase (EC 1.8.1.4), encoded by lp_1822 or lp_2151 or lp_3267. PMID 13767908, 13471525, 16746974, 10966480.

trehalose degradation II (trehalase)
- ATP + D-Glucose → ADP + D-glucose-6-phosphate + H+ in the system. alpha-D-glucopyranose 6-kinase;ATP:D-glucose 6-phosphotransferase;glucokinase;hexokinase (EC 2.7.1.1, 2.7.1.2), encoded by lp_1573.

trehalose degradation IV
- ATP + D-Glucose → ADP + D-glucose-6-phosphate + H+ in the system. alpha-D-glucopyranose 6-kinase;ATP:D-glucose 6-phosphotransferase;glucokinase;hexokinase (EC 2.7.1.1, 2.7.1.2), encoded by lp_1573.
- beta-D-glucopyranose 1-phosphate ⇌ beta-D-glucose 6-phosphate in the system. beta-phosphoglucomutase (EC 5.4.2.6), encoded by lp_0027 or lp_0066.

colanic acid building blocks biosynthesis
- UDP-alpha-D-glucose ⇌ UDP-alpha-D-galactose in the system. UDP-glucose 4-epimerase;UDP-glucose-4-epimerase;UDP-galactose 4-epimerase;UDP-D-glucose/UDP-D-galactose 4-epimerase (EC 5.1.3.2), encoded by lp_0709 or lp_3481.

D-galactose detoxification
- UDP-alpha-D-glucose ⇌ UDP-alpha-D-galactose in the system. UDP-glucose 4-epimerase;UDP-glucose-4-epimerase;UDP-galactose 4-epimerase;UDP-D-glucose/UDP-D-galactose 4-epimerase (EC 5.1.3.2), encoded by lp_0709 or lp_3481.
- alpha-D-galactose + ATP ⇌ ADP + alpha-D-galactose 1-phosphate + H+ in the system. galactokinase (EC 2.7.1.6), encoded by lp_3482.

UDP-alpha-D-galactose biosynthesis
- UDP-alpha-D-glucose ⇌ UDP-alpha-D-galactose in the system. UDP-glucose 4-epimerase;UDP-glucose-4-epimerase;UDP-galactose 4-epimerase;UDP-D-glucose/UDP-D-galactose 4-epimerase (EC 5.1.3.2), encoded by lp_0709 or lp_3481.

xylose degradation I
- ATP + D-xylulose → ADP + H+ + D-xylulose 5-phosphate in the system. D-xylulokinase;D-xylulose kinase;D-xyulokinase (EC 2.7.1.17), encoded by lp_1250.

xylitol degradation
- ATP + D-xylulose → ADP + H+ + D-xylulose 5-phosphate in the system. D-xylulokinase;D-xylulose kinase;D-xyulokinase (EC 2.7.1.17), encoded by lp_1250.

D-arabitol degradation
- ATP + D-xylulose → ADP + H+ + D-xylulose 5-phosphate in the system. D-xylulokinase;D-xylulose kinase;D-xyulokinase (EC 2.7.1.17), encoded by lp_1250.

glutathione degradation (DUG pathway - yeast)
- L-cysteinyl-glycine + H2O → L-cysteine + glycine in the system. cysteinylglycine dipeptidase;Cys-Gly metallodipeptidase (EC 3.4.13.18), encoded by lp_0937.

gamma-glutamyl cycle
- L-cysteinyl-glycine + H2O → L-cysteine + glycine in the system. cysteinylglycine dipeptidase;Cys-Gly metallodipeptidase (EC 3.4.13.18), encoded by lp_0937.

tetrahydrofolate salvage from 5,10-methenyltetrahydrofolate
- 5-10-METHENYL-THF-GLU-N + H2O ⇌ FORMYL-THF-GLU-N + H+ in the system. 5,10-methenyl-tetrahydropteroyl-[gamma-Glu] 5-hydrolase (decyclizing);methenyl tetrahydrofolate cyclohydrolase;5,10-methenyltetrahydrofolate 5-hydrolase (decyclizing);methenyltetrahydrofolate cyclohydrolase (EC 3.5.4.9), encoded by lp_1599.
- N1-(5-phospho-beta-D-ribosyl)glycinamide + FORMYL-THF-GLU-N ⇌ N2-formyl-N1-(5-phospho-beta-D-ribosyl)glycinamide + H+ + H4PteGlun in the system. phosphoribosylglycinamide formyltransferase (EC 2.1.2.2), encoded by lp_2721.

purine nucleobases degradation I (anaerobic)
- 5-10-METHENYL-THF-GLU-N + H2O ⇌ FORMYL-THF-GLU-N + H+ in the system. 5,10-methenyl-tetrahydropteroyl-[gamma-Glu] 5-hydrolase (decyclizing);methenyl tetrahydrofolate cyclohydrolase;5,10-methenyltetrahydrofolate 5-hydrolase (decyclizing);methenyltetrahydrofolate cyclohydrolase (EC 3.5.4.9), encoded by lp_1599.
- acetate + ATP ⇌ acetyl phosphate + ADP in the system. acetate kinase (EC 2.7.2.1), encoded by lp_0210 or lp_0310 or lp_2242.

L-histidine degradation III
- 5-10-METHENYL-THF-GLU-N + H2O ⇌ FORMYL-THF-GLU-N + H+ in the system. 5,10-methenyl-tetrahydropteroyl-[gamma-Glu] 5-hydrolase (decyclizing);methenyl tetrahydrofolate cyclohydrolase;5,10-methenyltetrahydrofolate 5-hydrolase (decyclizing);methenyltetrahydrofolate cyclohydrolase (EC 3.5.4.9), encoded by lp_1599.

crotonyl-CoA/ethylmalonyl-CoA/hydroxybutyryl-CoA cycle (engineered)
- NADPH + H+ + succinate semialdehyde → 4-hydroxybutanoate + NADP+ in the system. succinate semialdehyde reductase;succinate semialdehyde reductase (NADPH), encoded by lp_1665. PMID 16460003.

candicidin biosynthesis
- acetyl-CoA + a [BCCP dimer]-N6-carboxybiotinyl-L-lysine → malonyl-CoA + a [BCCP dimer]-N6-biotinyl-L-lysine in the system. acetyl/propionyl-coa carboxylase alpha chain;acetyl-CoA carboxylase;acetyl CoA carboxytransferase;acetyl-CoA carboxyltransferase;Biotin carboxylase;acetyl-CoA carboxytransferase, encoded by lp_0591 or lp_0592 or lp_1679 or lp_1680.

glyoxylate assimilation
- acetyl-CoA + a [BCCP dimer]-N6-carboxybiotinyl-L-lysine → malonyl-CoA + a [BCCP dimer]-N6-biotinyl-L-lysine in the system. acetyl/propionyl-coa carboxylase alpha chain;acetyl-CoA carboxylase;acetyl CoA carboxytransferase;acetyl-CoA carboxyltransferase;Biotin carboxylase;acetyl-CoA carboxytransferase, encoded by lp_0591 or lp_0592 or lp_1679 or lp_1680.
- ATP + hydrogencarbonate + a [BCCP dimer]-N6-biotinyl-L-lysine → ADP + H+ + phosphate + a [BCCP dimer]-N6-carboxybiotinyl-L-lysine in the system. biotin carboxylase;Biotin carboxylase (EC 6.3.4.14), encoded by lp_1678.

3-hydroxypropanoate cycle
- acetyl-CoA + a [BCCP dimer]-N6-carboxybiotinyl-L-lysine → malonyl-CoA + a [BCCP dimer]-N6-biotinyl-L-lysine in the system. acetyl/propionyl-coa carboxylase alpha chain;acetyl-CoA carboxylase;acetyl CoA carboxytransferase;acetyl-CoA carboxyltransferase;Biotin carboxylase;acetyl-CoA carboxytransferase, encoded by lp_0591 or lp_0592 or lp_1679 or lp_1680.
- ATP + hydrogencarbonate + a [BCCP dimer]-N6-biotinyl-L-lysine → ADP + H+ + phosphate + a [BCCP dimer]-N6-carboxybiotinyl-L-lysine in the system. biotin carboxylase;Biotin carboxylase (EC 6.3.4.14), encoded by lp_1678.

tetrapyrrole biosynthesis I (from glutamate)
- ATP + L-glutamate + GLT-tRNAs → AMP + Charged-GLT-tRNAs + diphosphate in the system. glutamyl-tRNAGlu synthetase;glutamatemdashtRNA ligase (EC 6.1.1.17), encoded by lp_0609.

L-Ndelta-acetylornithine biosynthesis
- ATP + L-glutamate → ADP + gamma-L-glutamyl 5-phosphate in the system. glutamate 5-kinase;gamma-glutamyl kinase (EC 2.7.2.11), encoded by lp_0016.
- gamma-L-glutamyl 5-phosphate + NADPH + H+ → L-glutamate-5-semialdehyde + NADP+ + phosphate in the system. glutamate-5-semialdehyde dehydrogenase;gamma-glutamyl phosphate reductase (EC 1.2.1.41), encoded by lp_0017.

L-ornithine biosynthesis II
- ATP + L-glutamate → ADP + gamma-L-glutamyl 5-phosphate in the system. glutamate 5-kinase;gamma-glutamyl kinase (EC 2.7.2.11), encoded by lp_0016.
- gamma-L-glutamyl 5-phosphate + NADPH + H+ → L-glutamate-5-semialdehyde + NADP+ + phosphate in the system. glutamate-5-semialdehyde dehydrogenase;gamma-glutamyl phosphate reductase (EC 1.2.1.41), encoded by lp_0017.

8-amino-7-oxononanoate biosynthesis I
- Enoylglutaryl-ACP-methyl-esters + NADH + H+ → Glutaryl-ACP-methyl-esters + NAD+ in the system. enoylglutaryl-[acp] methyl ester reductase (EC 1.3.1.9), encoded by lp_1681.
- Enoylpimeloyl-ACP-methyl-esters + NADH + H+ → NAD+ + O-[S-(6-methoxycarbonylhexanoyl)pantetheine-4'-phosphoryl]-L-serine(1-) residue in the system. enoylpimeloyl-[acp] methyl ester reductase (EC 1.3.1.9), encoded by lp_1681.

autoinducer AI-2 biosynthesis II (Vibrio)
- S-adenosyl-L-homocysteine + H2O → adenine + S-ribosyl-L-homocysteine in the system. S-adenosylhomocysteine nucleosidase (EC 3.2.2.9), encoded by lp_2181.
- S-ribosyl-L-homocysteine → autoinducer 2 + L-homocysteine in the system. S-ribosylhomocysteine lyase (EC 4.4.1.21), encoded by lp_0774.

autoinducer AI-2 biosynthesis I
- S-adenosyl-L-homocysteine + H2O → adenine + S-ribosyl-L-homocysteine in the system. S-adenosylhomocysteine nucleosidase (EC 3.2.2.9), encoded by lp_2181.
- S-ribosyl-L-homocysteine → autoinducer 2 + L-homocysteine in the system. S-ribosylhomocysteine lyase (EC 4.4.1.21), encoded by lp_0774.

NAD/NADP-NADH/NADPH cytosolic interconversion (yeast)
- D-glucose-6-phosphate + NADP+ → 6-phospho D-glucono-1,5-lactone + NADPH + H+ in the system. glucose-6-phosphate dehydrogenase;glucose-6-phosphate 1-dehydrogenase;NADP+-dependent glucose-6-phosphate dehydrogenase (EC 1.1.1.49), encoded by lp_2681.

superpathway of glycolysis and Entner-Doudoroff
- D-glucose-6-phosphate + NADP+ → 6-phospho D-glucono-1,5-lactone + NADPH + H+ in the system. glucose-6-phosphate dehydrogenase;glucose-6-phosphate 1-dehydrogenase;NADP+-dependent glucose-6-phosphate dehydrogenase (EC 1.1.1.49), encoded by lp_2681.
- 6-phospho D-glucono-1,5-lactone + H2O → D-gluconate 6-phosphate + H+ in the system. 6-phosphogluconolactonase (EC 3.1.1.31), encoded by lp_2219.

superpathway of coenzyme A biosynthesis III (mammals)
- ATP + (R)-pantothenate → (R)-4'-phosphopantothenate + ADP + H+ in the system. pantothenate kinase (EC 2.7.1.33), encoded by lp_0913.

phosphopantothenate biosynthesis I
- ATP + (R)-pantothenate → (R)-4'-phosphopantothenate + ADP + H+ in the system. pantothenate kinase (EC 2.7.1.33), encoded by lp_0913.

phosphopantothenate biosynthesis II
- ATP + (R)-pantothenate → (R)-4'-phosphopantothenate + ADP + H+ in the system. pantothenate kinase (EC 2.7.1.33), encoded by lp_0913.

citrate degradation
- citrate + CITRATE-LYASE + H+ → acetate + Citrate-Lyase-Citryl-Form in the system. citrate CoA-transferase;citrate-ACP transferase (EC 2.8.3.10), encoded by lp_1109.

phytate degradation I
- 1D-myo-inositol 1-monophosphate + H2O → myo-inositol + phosphate in the system. inositol-1-phosphate monophosphatase;myo-inositol 1-phosphate monophosphatase;inositol-phosphate phosphatase;myo-inositol-1-phosphate monophosphatase;inositol-1(or 4)-monophosphatase (EC 3.1.3.25), encoded by lp_2147.

beta-D-galactosaminyl-(1rarr3)-N-acetyl-alpha-D-galactosamine biosynthesis
- di-trans,octa-cis-undecaprenyl phosphate + UDP-N-acetyl-alpha-D-glucosamine → N-acetyl-alpha-D-glucosaminyldiphospho-ditrans,octacis-undecaprenol + UMP in the system. UDP-N-acetylglucosaminemdashundecaprenyl-phosphate N-acetylglucosaminephosphotransferase;undecaprenyl-phosphate N-acetylglucosaminyl 1-phosphate transferase (EC 2.7.8.33), encoded by lp_0730.

Escherichia coli serotype O86 O-antigen biosynthesis
- di-trans,octa-cis-undecaprenyl phosphate + UDP-N-acetyl-alpha-D-glucosamine → N-acetyl-alpha-D-glucosaminyldiphospho-ditrans,octacis-undecaprenol + UMP in the system. UDP-N-acetylglucosaminemdashundecaprenyl-phosphate N-acetylglucosaminephosphotransferase;undecaprenyl-phosphate N-acetylglucosaminyl 1-phosphate transferase (EC 2.7.8.33), encoded by lp_0730.

enterobacterial common antigen biosynthesis
- di-trans,octa-cis-undecaprenyl phosphate + UDP-N-acetyl-alpha-D-glucosamine → N-acetyl-alpha-D-glucosaminyldiphospho-ditrans,octacis-undecaprenol + UMP in the system. UDP-N-acetylglucosaminemdashundecaprenyl-phosphate N-acetylglucosaminephosphotransferase;undecaprenyl-phosphate N-acetylglucosaminyl 1-phosphate transferase (EC 2.7.8.33), encoded by lp_0730.

L-valine biosynthesis
- H+ + 2 pyruvate → (S)-2-acetolactate + CO2 in the system. alpha-acetolactate synthase;(S)-2-acetolactate synthase;pyruvate:pyruvate acetaldehydetransferase (decarboxylating) (EC 2.2.1.6), encoded by lp_1005.

pyruvate fermentation to isobutanol (engineered)
- H+ + 2 pyruvate → (S)-2-acetolactate + CO2 in the system. alpha-acetolactate synthase;(S)-2-acetolactate synthase;pyruvate:pyruvate acetaldehydetransferase (decarboxylating) (EC 2.2.1.6), encoded by lp_1005.

pyruvate fermentation to (S)-acetoin
- H+ + 2 pyruvate → (S)-2-acetolactate + CO2 in the system. alpha-acetolactate synthase;(S)-2-acetolactate synthase;pyruvate:pyruvate acetaldehydetransferase (decarboxylating) (EC 2.2.1.6), encoded by lp_1005.

pyruvate fermentation to (R)-acetoin I
- H+ + 2 pyruvate → (S)-2-acetolactate + CO2 in the system. alpha-acetolactate synthase;(S)-2-acetolactate synthase;pyruvate:pyruvate acetaldehydetransferase (decarboxylating) (EC 2.2.1.6), encoded by lp_1005.

5,5'-dehydrodivanillate degradation
- 5-carboxyvanillate + H+ → CO2 + vanillate in the system. 5-carboxyvanillate decarboxylase, encoded by lp_3427. PMID 12200294.

superpathway of dTDP-glucose-derived O-antigen building blocks biosynthesis
- dTDP-4-dehydro-beta-L-rhamnose + NADH + H+ → dTDP-L-pneumose + NAD+ in the system. dTDP-6-deoxy-L-talose 4-dehydrogenase (EC 1.1.1.339), encoded by lp_1190.

peptidoglycan cross-bridge biosynthesis II (E. faecium)
- ammonium + ATP + ditrans,octacis-undecaprenyldiphospho-N-acetyl-(N-acetylglucosaminyl)muramoyl-L-alanyl-gamma-D-isoglutaminyl-N-(beta-D-asparatyl)-L-lysyl-D-alanyl-D-alanine → AMP + ditrans,octacis-undecaprenyldiphospho-N-acetyl-(N-acetylglucosaminyl)muramoyl-L-alanyl-gamma-D-isoglutaminyl-N-(beta-D-asparaginyl)-L-lysyl-D-alanyl-D-alanine + diphosphate + H+ in the system. asparagine synthase, encoded by lp_0980 or lp_3085.

jasmonoyl-L-isoleucine inactivation
- (+)-7-epi-12-hydroxyjasmonoyl-L-isoleucine + H2O → cis-tuberonic acid + L-isoleucine in the system. jasmonoyl-L-isoleucine hydrolase;12-hydroxyjasmonoyl-L-isoleucine hydrolase (EC 3.5.1.127), encoded by lp_1086 or lp_1664 or lp_2263 or lp_3044.

retinol biosynthesis
- all-trans-retinol + NADP+ ⇌ NADPH + H+ + all-trans-retinal in the system. all-trans-retinol dehydrogenase (NADP);NADP-retinol dehydrogenase (EC 1.1.1.300), encoded by lp_3112.

the visual cycle I (vertebrates)
- all-trans-retinol + NADP+ ⇌ NADPH + H+ + all-trans-retinal in the system. all-trans-retinol dehydrogenase (NADP);NADP-retinol dehydrogenase (EC 1.1.1.300), encoded by lp_3112.

fatty acid alpha-oxidation II
- 2-Me-Branched-234-Sat-FALD + NAD+ + H2O → 2-Me-Branched-234-Sat-FA + NADH + 2 H+ in the system. 2-methyl branched fatty aldehyde dehydrogenase (EC 1.2.1.3), encoded by lp_0047.

bile acids degradation
- glycocholate + H2O → cholate + glycine in the system. glycocholate hydrolase (EC 3.5.1.24), encoded by lp_0067 or lp_3362 or lp_3536.

glycocholate metabolism (bacteria)
- glycocholate + H2O → cholate + glycine in the system. glycocholate hydrolase (EC 3.5.1.24), encoded by lp_0067 or lp_3362 or lp_3536.

bacilysin biosynthesis
- L-dihydroanticapsin + NAD+ → L-anticapsin + NADH + H+ in the system. dihydroanticapsin dehydrogenase (EC 1.1.1.385), encoded by lp_2764.

trehalose degradation III
- phosphate + alpha,alpha-trehalose 6-phosphate ⇌ beta-D-glucopyranose 1-phosphate + beta-D-glucose 6-phosphate in the system. trehalose-6-phosphate phosphorylase (EC 2.4.1.216), encoded by lp_0028.
- beta-D-glucopyranose 1-phosphate ⇌ beta-D-glucose 6-phosphate in the system. beta-phosphoglucomutase (EC 5.4.2.6), encoded by lp_0027 or lp_0066.

2-aminoethylphosphonate degradation II
- (2-aminoethyl)phosphonate + pyruvate ⇌ phosphonoacetaldehyde + L-alanine in the system. 2-aminoethylphosphonate aminotransferase (EC 2.6.1.37), encoded by lp_0710.

myo-, chiro- and scyllo-inositol degradation
- 1D-chiro-inositol + NAD+ ⇌ 1-keto-D-chiro-inositol + NADH + H+ in the system. 1D-chiro-inositol 1-dehydrogenase (EC 1.1.1.369), encoded by lp_3606. PMID 112095, 16461681.
- myo-inositol + NAD+ ⇌ scyllo-inosose + NADH + H+ in the system. myo-inositol 2-dehydrogenase (EC 1.1.1.18), encoded by lp_3605 or lp_3606 or lp_3608 or lp_3612. PMID 20133360.

superpathway of fatty acid biosynthesis initiation (E. coli)
- acetyl-CoA + Acyl carrier protein ⇌ Acetyl-ACP + CoA in the system. [acyl-carrier-protein] S-acetyltransferase;acetyl CoA:ACP transacylase;acetyl-CoA:ACP transacylase (EC 2.3.1.86, 2.3.1.85, 2.3.1.38), encoded by lp_0588 or lp_1671.

fatty acid biosynthesis initiation II
- acetyl-CoA + Acyl carrier protein ⇌ Acetyl-ACP + CoA in the system. [acyl-carrier-protein] S-acetyltransferase;acetyl CoA:ACP transacylase;acetyl-CoA:ACP transacylase (EC 2.3.1.86, 2.3.1.85, 2.3.1.38), encoded by lp_0588 or lp_1671.

styrene degradation
- NAD+ + phenylacetaldehyde + H2O ⇌ NADH + phenylacetate + 2 H+ in the system. phenylacetaldehyde dehydrogenase (EC 1.2.1.39), encoded by lp_0047.

phenylethylamine degradation II
- NAD+ + phenylacetaldehyde + H2O ⇌ NADH + phenylacetate + 2 H+ in the system. phenylacetaldehyde dehydrogenase (EC 1.2.1.39), encoded by lp_0047.

L-phenylalanine degradation IV (mammalian, via side chain)
- NAD+ + phenylacetaldehyde + H2O ⇌ NADH + phenylacetate + 2 H+ in the system. phenylacetaldehyde dehydrogenase (EC 1.2.1.39), encoded by lp_0047.

phenylethylamine degradation I
- NAD+ + phenylacetaldehyde + H2O ⇌ NADH + phenylacetate + 2 H+ in the system. phenylacetaldehyde dehydrogenase (EC 1.2.1.39), encoded by lp_0047.

L-phenylalanine degradation II (anaerobic)
- NAD+ + phenylacetaldehyde + H2O ⇌ NADH + phenylacetate + 2 H+ in the system. phenylacetaldehyde dehydrogenase (EC 1.2.1.39), encoded by lp_0047.

D-serine degradation
- D-serine → 2-aminoprop-2-enoate + H+ + H2O in the system. D-serine ammonia-lyase (pyruvate-forming), encoded by lp_2776.

thiamine salvage II
- ATP + 5-(2-hydroxyethyl)-4-methylthiazole → ADP + H+ + 4-methyl-5-(2-phosphooxyethyl)thiazole in the system. hydroxyethylthiazole kinase (EC 2.7.1.50), encoded by lp_0113.
- 4-amino-2-methyl-5-(diphosphomethyl)pyrimidine + H+ + 4-methyl-5-(2-phosphooxyethyl)thiazole → diphosphate + thiamine phosphate in the system. thiamine phosphate synthase;thiamine monophosphate pyrophosphorylase;TMP diphosphorylase;thiamine-phosphate diphosphorylase (EC 2.5.1.3), encoded by lp_0114 or lp_0115.

L-lysine degradation II (L-pipecolate pathway)
- 2-oxoglutarate + L-2-aminoadipate ⇌ 2-oxoadipate + L-glutamate in the system. alpha-aminoadipate aminotransferase;L-2-aminoadipate aminotransferase;2-aminoadipate-2-oxoglutarate aminotransferase (EC 2.6.1.39), encoded by lp_1407 or lp_3207.

L-lysine biosynthesis IV
- 2-oxoglutarate + L-2-aminoadipate ⇌ 2-oxoadipate + L-glutamate in the system. alpha-aminoadipate aminotransferase;L-2-aminoadipate aminotransferase;2-aminoadipate-2-oxoglutarate aminotransferase (EC 2.6.1.39), encoded by lp_1407 or lp_3207.

L-lysine degradation V
- 2-oxoglutarate + L-2-aminoadipate ⇌ 2-oxoadipate + L-glutamate in the system. alpha-aminoadipate aminotransferase;L-2-aminoadipate aminotransferase;2-aminoadipate-2-oxoglutarate aminotransferase (EC 2.6.1.39), encoded by lp_1407 or lp_3207.

L-lysine degradation XI (mammalian)
- 2-oxoglutarate + L-2-aminoadipate ⇌ 2-oxoadipate + L-glutamate in the system. alpha-aminoadipate aminotransferase;L-2-aminoadipate aminotransferase;2-aminoadipate-2-oxoglutarate aminotransferase (EC 2.6.1.39), encoded by lp_1407 or lp_3207.

6-hydroxymethyl-dihydropterin diphosphate biosynthesis V (Pyrococcus)
- 6-(hydroxymethyl)-7,8-dihydropterin + ATP → AMP + (7,8-dihydropterin-6-yl)methyl diphosphate + H+ in the system. 6-hydroxymethyl-7,8-dihydropterin pyrophosphokinase;ATP:2-amino-4-hydroxy-6-hydroxymethyl-7,8-dihydropteridine 6-diphosphotransferase;2-amino-4-hydroxy-6-hydroxymethyldihydropteridine pyrophosphokinase;2-amino-4-hydroxy-6-hydroxymethyldihydropteridine diphosphokinase (EC 2.7.6.3), encoded by lp_3298.

6-hydroxymethyl-dihydropterin diphosphate biosynthesis III (Chlamydia)
- 6-(hydroxymethyl)-7,8-dihydropterin + ATP → AMP + (7,8-dihydropterin-6-yl)methyl diphosphate + H+ in the system. 6-hydroxymethyl-7,8-dihydropterin pyrophosphokinase;ATP:2-amino-4-hydroxy-6-hydroxymethyl-7,8-dihydropteridine 6-diphosphotransferase;2-amino-4-hydroxy-6-hydroxymethyldihydropteridine pyrophosphokinase;2-amino-4-hydroxy-6-hydroxymethyldihydropteridine diphosphokinase (EC 2.7.6.3), encoded by lp_3298.
- GTP + 3 H2O → 2,5-diamino-6-(5-phospho-D-ribosylamino)pyrimidin-4(3H)-one + formate + diphosphate + 2 H+ in the system. GTP cyclohydrolase II (EC 3.5.4.25), encoded by lp_1437.

6-hydroxymethyl-dihydropterin diphosphate biosynthesis II (Methanocaldococcus)
- 6-(hydroxymethyl)-7,8-dihydropterin + ATP → AMP + (7,8-dihydropterin-6-yl)methyl diphosphate + H+ in the system. 6-hydroxymethyl-7,8-dihydropterin pyrophosphokinase;ATP:2-amino-4-hydroxy-6-hydroxymethyl-7,8-dihydropteridine 6-diphosphotransferase;2-amino-4-hydroxy-6-hydroxymethyldihydropteridine pyrophosphokinase;2-amino-4-hydroxy-6-hydroxymethyldihydropteridine diphosphokinase (EC 2.7.6.3), encoded by lp_3298.

pyrimidine ribonucleosides salvage III
- cytidine + H2O → cytosine + D-Ribose in the system. cytidine nucleosidase (EC 3.2.2.3), encoded by lp_0363 or lp_2591 or lp_3615.

sulfate reduction V (dissimilatory, to thiosulfate)
- ATP + H+ + sulfate ⇌ adenosine 5'-phosphosulfate + diphosphate in the system. sulfate adenylyltransferase;ATP sulfurylase (EC 2.7.7.4), encoded by lp_1378.

sulfate reduction IV (dissimilatory, to hydrogen sufide))
- ATP + H+ + sulfate ⇌ adenosine 5'-phosphosulfate + diphosphate in the system. sulfate adenylyltransferase;ATP sulfurylase (EC 2.7.7.4), encoded by lp_1378.

sulfate reduction III (assimilatory)
- ATP + H+ + sulfate ⇌ adenosine 5'-phosphosulfate + diphosphate in the system. sulfate adenylyltransferase;ATP sulfurylase (EC 2.7.7.4), encoded by lp_1378.

sulfate reduction II (assimilatory)
- ATP + H+ + sulfate ⇌ adenosine 5'-phosphosulfate + diphosphate in the system. sulfate adenylyltransferase;ATP sulfurylase (EC 2.7.7.4), encoded by lp_1378.

sulfate activation for sulfonation
- ATP + H+ + sulfate ⇌ adenosine 5'-phosphosulfate + diphosphate in the system. sulfate adenylyltransferase;ATP sulfurylase (EC 2.7.7.4), encoded by lp_1378.
- adenosine 5'-phosphosulfate + ATP ⇌ ADP + 3'-phosphoadenylyl-sulfate + H+ in the system. adenylyl-sulfate kinase;APS kinase;adenylylsulfate kinase (EC 2.7.1.25), encoded by lp_1379.

sulfite oxidation III
- ATP + H+ + sulfate ⇌ adenosine 5'-phosphosulfate + diphosphate in the system. sulfate adenylyltransferase;ATP sulfurylase (EC 2.7.7.4), encoded by lp_1378.

adenosine deoxyribonucleotides de novo biosynthesis II
- ADP + Reduced-NrdH-Proteins → dADP + Oxidized-NrdH-Proteins + H2O in the system. 2'-deoxyadenosine 5'-diphosphate:oxidized NrdH glutaredoxin-like protein oxidoreductase;ADP reductase (EC 1.17.4.1), encoded by lp_0693.
- ATP + dADP → ADP + dATP in the system. dADP kinase (EC 2.7.4.6), encoded by lp_0242.